superpathway of chorismate metabolism in Bacillus sp. JCM 19056
Subsystem of 1460650.0 (lanl/friendlyNets), a genome-scale metabolic model of Bacillus sp. JCM 19056. It holds 4 reactions and 3 genes.
The model file names no subsystems; reactions are grouped by the subsystem or pathway that their identifiers have in BiGG, VMH, KEGG or MetaCyc, so a group may be only a fragment of its pathway.

1. 1,4-dihydroxy-2-naphthoate octaprenyltransferase (rxn08333_c0), EC 2.5.1.74
   1-4-Dihydroxy-2-naphthoate + Farnesylfarnesylgeraniol → 2-Demethylmenaquinol 8 + CO2 + PPi  (cytosol)
   Genes: WP_003150884.1

2. S-adenosylmethione:2-demthylmenaquinole methyltransferase (menaquinone 8) (rxn08130_c0), EC 2.1.1.163
   S-Adenosyl-L-methionine + 2-Demethylmenaquinol 8 ⇌ S-Adenosyl-homocysteine + H+ + Menaquinol 8  (cytosol)
   Genes: WP_003153453.1

3. GTP 7,8-8,9-dihydrolase (rxn00299_c0), EC 3.5.4.16
   H2O + GTP → Formate + H+ + 7,8-Dihydroneopterin 3'-triphosphate  (cytosol)
   Genes: WP_003153448.1

4. 5-demethylubiquinone-8 methyltransferase (rxn40674_c0), EC 2.1.1.64
   S-Adenosyl-L-methionine + 2-Octaprenyl-3-methyl-5-hydroxy-6-methoxy-1,4-benzoquinone → S-Adenosyl-homocysteine + H+ + Ubiquinol-8  (cytosol)

Genes: WP_003150884.1, WP_003153448.1, WP_003153453.1